Oryza_sativa_SEED_model (rtsantos3/RiceMM): Pyruvate metabolism
Organism: Oryza sativa
6 reactions and 9 genes.
The model file names no subsystems; reactions are grouped by the subsystem or pathway that their identifiers have in BiGG, VMH, KEGG or MetaCyc, so a group may be only a fragment of its pathway.

- NAD + L-Malate → NADH + CO2 + Pyruvate in the mitochondria_0. S malate NAD plus oxidoreductase decarboxylating m0 (EC 1.1.1.38, 1.1.1.39), encoded by LOC_Os10g35960.1 or LOC_Os07g31380.1.
- NADP + L-Malate → NADPH + CO2 + Pyruvate in the stroma_0. (S)-Malate:NADP+ oxidoreductase(oxaloacetate-decarboxylating) (EC 1.1.1.40), encoded by LOC_Os01g52500.1 or LOC_Os01g54030.1 or LOC_Os01g09320.1 or LOC_Os05g09440.1.
- ATP + Phosphate + Pyruvate → PPi + AMP + Phosphoenolpyruvate + 2 H+ in the stroma_0. ATP pyruvate phosphate phosphotransferase d0 (EC 2.7.9.1), encoded by LOC_Os05g33570.1 or LOC_Os03g31750.3.
- H2O + Acetyl-CoA + Glyoxalate → CoA + H+ + L-Malate in the cytosol_0. acetyl CoA glyoxylate C acetyltransferase thioester hydrolysing carboxymethyl forming (EC 2.3.3.9, 4.1.3.2), encoded by LOC_Os04g40990.1.
- NADP + L-Malate → NADPH + CO2 + Pyruvate in the cytosol_0. (S)-Malate:NADP+ oxidoreductase(oxaloacetate-decarboxylating) (EC 1.1.1.40), encoded by LOC_Os01g52500.1 or LOC_Os01g09320.1 or LOC_Os01g54030.1 or LOC_Os05g09440.1.
- H2O + ATP + Pyruvate → Phosphate + AMP + Phosphoenolpyruvate + 3 H+ in the cytosol_0. ATP:pyruvate,water phosphotransferase (EC 2.7.9.2), encoded by unknown gene.